# Cardiolipin Biosynthesis CL(22:5(7Z,10Z,13Z,16Z,19Z)/22:6(4Z,7Z,10Z,13Z,16Z,19Z)/22:5(4Z,7Z,10Z,13Z,16Z)/16:1(9Z)) (SMP0344751)

Organism: Mus musculus
Category: Metabolite Pathway / Metabolic

## Summary
Cardiolipin (CL) is an important component of the inner mitochondrial membrane where it constitutes about 20% of the total lipid composition. It is essential for the optimal function of numerous enzymes that are involved in mitochondrial energy metabolism (Wikipedia). Cardiolipin biosynthesis occurs mainly in the mitochondria, but there also exists an alternative synthesis route for CDP-diacylglycerol that takes place in the endoplasmic reticulum. This second route may supplement this pathway. All membrane-localized enzymes are coloured dark green in the image. First, dihydroxyacetone phosphate (or glycerone phosphate) from glycolysis is used by the cytosolic enzyme glycerol-3-phosphate dehydrogenase [NAD(+)] to synthesize sn-glycerol 3-phosphate. Second, the mitochondrial outer membrane enzyme glycerol-3-phosphate acyltransferase esterifies an acyl-group to the sn-1 position of sn-glycerol 3-phosphate to form 1-acyl-sn-glycerol 3-phosphate (lysophosphatidic acid or LPA). Third, the enzyme 1-acyl-sn-glycerol-3-phosphate acyltransferase converts LPA into phosphatidic acid (PA or 1,2-diacyl-sn-glycerol 3-phosphate) by esterifying an acyl-group to the sn-2 position of the glycerol backbone. PA is then transferred to the inner mitochondrial membrane to continue cardiolipin synthesis. Fourth, magnesium-dependent phosphatidate cytidylyltransferase catalyzes the conversion of PA into CDP-diacylglycerol. Fifth, CDP-diacylglycerol--glycerol-3-phosphate 3-phosphatidyltransferase synthesizes phosphatidylglycerophosphate (PGP). Sixth, phosphatidylglycerophosphatase and protein-tyrosine phosphatase dephosphorylates PGP to form phosphatidylglycerol (PG). Last, cardiolipin synthase catalyzes the synthesis of cardiolipin by transferring a phosphatidyl group from a second CDP-diacylglycerol to PG. It requires a divalent metal cation cofactor.

## References
PMID 3027100, PMID 3755721, PMID 3015943, PMID 1721057, PMID 16682971, PMID 16141072